One subsystem of AGORA2 Burkholderiales bacterium YL45, a genome-scale metabolic model of Burkholderiales bacterium YL45, version 2.01: 14 reactions and 68 genes.

1. succinate dehyrdogenase, EC 1.3.99.1
   Flavin adenine dinucleotide reduced + Ubiquinone-8 <-> Flavin adenine dinucleotide oxidized + Ubiquinol-8  (cytosol)
   Genes: A4V04_RS04245 and (A4V04_RS04175 or A4V04_RS04240)

2. 3-Carboxy-1-hydroxypropyl-ThPP:lipoamide, EC 1.2.4.2
   3-Carboxy-1-hydroxypropyl-ThPP + lipoamide <-> S-Succinyldihydrolipoamide + Thiamine diphosphate  (cytosol)
   Genes: A4V04_RS02980

3. 2-oxoglutarate dehydrogenase, EC 1.2.4.2
   2-Oxoglutarate + proton + Thiamine diphosphate -> 3-Carboxy-1-hydroxypropyl-ThPP + Carbon dioxide  (cytosol)
   Genes: A4V04_RS02980

4. fumarate reductase, EC 1.3.99.1
   Fumarate + Menaquinol 8 -> Menaquinone 8 + Succinate  (cytosol)
   Genes: (A4V04_RS04240 or A4V04_RS04175) or unknown genes and (A4V04_RS11440 or A4V04_RS11550 or A4V04_RS02385 or A4V04_RS04955 or A4V04_RS09145 or A4V04_RS04755 or A4V04_RS10915 or A4V04_RS13065 or A4V04_RS02355 or A4V04_RS08240 or A4V04_RS12185 or A4V04_RS10780 or A4V04_RS11560 or A4V04_RS03700 or A4V04_RS11545 or A4V04_RS08710 or A4V04_RS07465 or A4V04_RS10200 or A4V04_RS02350 or A4V04_RS11215 or A4V04_RS02300 or A4V04_RS08875 or A4V04_RS03115 or A4V04_RS12480 or A4V04_RS03095 or A4V04_RS07245 or A4V04_RS13055 or A4V04_RS10370 or A4V04_RS03980 or A4V04_RS02975 or A4V04_RS12730 or A4V04_RS05385 or A4V04_RS08960 or A4V04_RS05480 or A4V04_RS12810 or A4V04_RS09220 or A4V04_RS02160 or A4V04_RS07170 or A4V04_RS08210 or A4V04_RS12490 or A4V04_RS01565 or A4V04_RS02390 or A4V04_RS10360 or A4V04_RS10825 or A4V04_RS01965 or A4V04_RS07665 or A4V04_RS06015 or A4V04_RS02410 or A4V04_RS11895 or A4V04_RS10145 or A4V04_RS02230 or A4V04_RS08965 or A4V04_RS03545 or A4V04_RS10365 or A4V04_RS01970) and unknown genes or (A4V04_RS04245 and (A4V04_RS04240 or A4V04_RS04175))

5. succinate dehydrogenase, EC 1.3.5.2
   Flavin adenine dinucleotide oxidized + Succinate <-> Flavin adenine dinucleotide reduced + Fumarate  (cytosol)
   Genes: ((A4V04_RS04240 or A4V04_RS04175) and A4V04_RS04245 and unknown gene) or (A4V04_RS12480 or A4V04_RS03095 or A4V04_RS10200 or A4V04_RS07465 or A4V04_RS02350 or A4V04_RS11215 or A4V04_RS11560 or A4V04_RS08710 or A4V04_RS11545 or A4V04_RS03700 or A4V04_RS02300 or A4V04_RS08875 or A4V04_RS03115 or A4V04_RS04755 or A4V04_RS09145 or A4V04_RS10915 or A4V04_RS12185 or A4V04_RS08240 or A4V04_RS10780 or A4V04_RS13065 or A4V04_RS02355 or A4V04_RS02385 or A4V04_RS11440 or A4V04_RS11550 or A4V04_RS04955 or A4V04_RS02230 or A4V04_RS08965 or A4V04_RS11895 or A4V04_RS02410 or A4V04_RS10145 or A4V04_RS01970 or A4V04_RS10365 or A4V04_RS03545 or A4V04_RS08210 or A4V04_RS07170 or A4V04_RS10825 or A4V04_RS10360 or A4V04_RS06015 or A4V04_RS01965 or A4V04_RS07665 or A4V04_RS12490 or A4V04_RS01565 or A4V04_RS02390 or A4V04_RS08960 or A4V04_RS05385 or A4V04_RS03980 or A4V04_RS02975 or A4V04_RS12730 or A4V04_RS02160 or A4V04_RS12810 or A4V04_RS09220 or A4V04_RS05480 or A4V04_RS07245 or A4V04_RS10370 or A4V04_RS13055)

6. fumarate reductase, EC 1.3.99.1
   2-Demethylmenaquinol 8 + Fumarate -> 2-Demethylmenaquinone 8 + Succinate  (cytosol)
   Genes: (A4V04_RS04240 or A4V04_RS04175) or unknown genes and (A4V04_RS01970 or A4V04_RS03545 or A4V04_RS10365 or A4V04_RS08965 or A4V04_RS02230 or A4V04_RS10145 or A4V04_RS11895 or A4V04_RS02410 or A4V04_RS06015 or A4V04_RS01965 or A4V04_RS07665 or A4V04_RS10360 or A4V04_RS10825 or A4V04_RS02390 or A4V04_RS12490 or A4V04_RS01565 or A4V04_RS08210 or A4V04_RS07170 or A4V04_RS12810 or A4V04_RS02160 or A4V04_RS09220 or A4V04_RS05480 or A4V04_RS05385 or A4V04_RS08960 or A4V04_RS12730 or A4V04_RS02975 or A4V04_RS03980 or A4V04_RS10370 or A4V04_RS13055 or A4V04_RS07245 or A4V04_RS03095 or A4V04_RS12480 or A4V04_RS08875 or A4V04_RS03115 or A4V04_RS02300 or A4V04_RS02350 or A4V04_RS11215 or A4V04_RS07465 or A4V04_RS10200 or A4V04_RS11545 or A4V04_RS11560 or A4V04_RS03700 or A4V04_RS08710 or A4V04_RS10780 or A4V04_RS12185 or A4V04_RS08240 or A4V04_RS02355 or A4V04_RS13065 or A4V04_RS10915 or A4V04_RS09145 or A4V04_RS04755 or A4V04_RS04955 or A4V04_RS02385 or A4V04_RS11550 or A4V04_RS11440) and unknown gene) or ((A4V04_RS04240 or A4V04_RS04175) and A4V04_RS04245)

7. succinate dehydrogenase (irreversible), EC 1.3.5.2
   Ubiquinone-8 + Succinate -> Fumarate + Ubiquinol-8  (cytosol)
   Genes: (A4V04_RS04240 or A4V04_RS04175) or unknown genes and (A4V04_RS13065 or A4V04_RS02355 or A4V04_RS08240 or A4V04_RS12185 or A4V04_RS10780 or A4V04_RS04755 or A4V04_RS09145 or A4V04_RS10915 or A4V04_RS04955 or A4V04_RS11440 or A4V04_RS11550 or A4V04_RS02385 or A4V04_RS03095 or A4V04_RS12480 or A4V04_RS02300 or A4V04_RS08875 or A4V04_RS03115 or A4V04_RS08710 or A4V04_RS11560 or A4V04_RS11545 or A4V04_RS03700 or A4V04_RS07465 or A4V04_RS10200 or A4V04_RS11215 or A4V04_RS02350 or A4V04_RS05480 or A4V04_RS09220 or A4V04_RS12810 or A4V04_RS02160 or A4V04_RS03980 or A4V04_RS12730 or A4V04_RS02975 or A4V04_RS08960 or A4V04_RS05385 or A4V04_RS13055 or A4V04_RS10370 or A4V04_RS07245 or A4V04_RS10365 or A4V04_RS03545 or A4V04_RS01970 or A4V04_RS11895 or A4V04_RS02410 or A4V04_RS10145 or A4V04_RS02230 or A4V04_RS08965 or A4V04_RS02390 or A4V04_RS12490 or A4V04_RS01565 or A4V04_RS10360 or A4V04_RS10825 or A4V04_RS07665 or A4V04_RS01965 or A4V04_RS06015 or A4V04_RS07170 or A4V04_RS08210) and unknown genes or ((A4V04_RS04240 or A4V04_RS04175) and A4V04_RS04245)

8. fumarate reductase, EC 1.3.99.1
   Fumarate + Ubiquinol-8 -> Ubiquinone-8 + Succinate  (cytosol)

9. succinyl-CoA synthetase (ADP-forming), EC 6.2.1.5
   ATP + Coenzyme A + Succinate <-> ADP + hydrogenphosphate + Succinyl-CoA  (cytosol)
   Genes: A4V04_RS12405 and A4V04_RS12410

10. succinyl-CoA:enzyme N6-(dihydrolipoyl)lysine S-succinyltransferase, irreversible
   dihydrolipoamide + Succinyl-CoA -> S-Succinyldihydrolipoamide + Coenzyme A  (cytosol)
   Genes: A4V04_RS02985

11. Fumarase, EC 4.2.1.2
   Fumarate + Water <-> L-malate  (cytosol)
   Genes: A4V04_RS05460 or (A4V04_RS01615 or A4V04_RS11820)

12. Malate Dehydrogenase, EC 1.1.1.299, 1.1.1.37
   L-malate + Nicotinamide adenine dinucleotide <-> proton + Nicotinamide adenine dinucleotide - reduced + Oxaloacetate  (cytosol)
   Genes: A4V04_RS02945

13. phosphoenolpyruvate carboxykinase, EC 4.1.1.49
   ATP + Oxaloacetate <-> ADP + Carbon dioxide + Phosphoenolpyruvate  (cytosol)
   Genes: A4V04_RS05120

14. malic enzyme (NAD), EC 1.1.1.38
   L-malate + Nicotinamide adenine dinucleotide -> Carbon dioxide + Nicotinamide adenine dinucleotide - reduced + Pyruvate  (cytosol)
   Genes: A4V04_RS08585

Subsystem: Citric acid cycle